Sorghum_bicolor_SEED_model (dengxiao01/model_contorl): superpathway of fatty acid biosynthesis II (plant)
Organism: Sorghum bicolor
12 reactions and 14 genes.
The model file names no subsystems; reactions are grouped by the subsystem or pathway that their identifiers have in BiGG, VMH, KEGG or MetaCyc, so a group may be only a fragment of its pathway.

reaction | equation | compartment | EC | gene rule | PMID
(3R)-3-hydroxypalmitoyl-[acyl-carrier protein] hydro-lyase (hexadec-2-enoyl-[acyl-carrier protein]-forming) | O-(S-3R-hydroxyhexadecanoylpantetheine-4'-phosphoryl)-L-serine residue ⇌ H2O + H+ + (2E)-Hexadecenoyl-[acp] | stroma_0 | 4.2.1.61 | Sobic.009G150900.1 or Sobic.007G079600.1 | -
trans hexadecenoyl acp reductase d0 | NADH + H+ + (2E)-Hexadecenoyl-[acp] ⇌ NAD + Palmitoyl-ACP | stroma_0 | 1.3.1.9 | Sobic.002G151000.1 or Sobic.007G112100.1 | -
fatty-acyl-ACP hydrolase | H2O + Palmitoyl-ACP ⇌ Palmitate + ACP | stroma_0 | 3.1.2.14 | Sobic.010G180400.1 or Sobic.010G033300.1 or Sobic.004G088100.1 | -
3-oxo-palmitoyl-[acyl-carrier protein] synthase | Malonyl-acyl-carrierprotein- + Myristoyl-ACP ⇌ CO2 + 3-oxohexadecanoyl-acp + ACP | stroma_0 | 2.3.1.41 | Sobic.010G073500.1 or Sobic.002G401300.1 | -
3-oxo-palmitoyl-[acyl-carrier protein] reductase | NADP + O-(S-3R-hydroxyhexadecanoylpantetheine-4'-phosphoryl)-L-serine residue ⇌ NADPH + H+ + 3-oxohexadecanoyl-acp | stroma_0 | 1.1.1.100 | Sobic.006G043700.1 or Sobic.004G152800.1 or Sobic.008G087300.1 | -
3-oxo-stearoyl-[acyl-carrier protein] synthase | 2 H+ + Malonyl-CoA + Palmitoyl-ACP ⇌ CoA + CO2 + 3-Oxostearoyl-[acp] | stroma_0 | 2.3.1.41 | (Sobic.010G073500.1 or Sobic.002G401300.1) or (Sobic.001G344400.1 or Sobic.002G374600.1) | -
beta hydroxydecanoyl thioester dehydrase d0 | (R)-3-Hydroxydecanoyl-[acyl-carrier protein] ⇌ H2O + O-(S-2E-decenoylpantetheine-4'-phosphoryl)-L-serine residue | stroma_0 | 4.2.1.60 | Sobic.009G150900.1 or Sobic.007G079600.1 | -
trans-delta2-decenoyl-[acp]-reductase | NAD + Decanoyl-ACP ⇌ NADH + H+ + O-(S-2E-decenoylpantetheine-4'-phosphoryl)-L-serine residue | stroma_0 | 1.3.1.9 | Sobic.002G151000.1 or Sobic.007G112100.1 | -
acetoacetyl-[acyl-carrier protein] reductase | NADPH + H+ + Acetoacetyl-ACP ⇌ NADP + Beta-3-hydroxybutyryl-ACPs | stroma_0 | 1.1.1.100 | Sobic.006G043700.1 or Sobic.004G152800.1 or Sobic.008G087300.1 | -
3-oxo-octanoyl-[acyl-carrier protein] reductase | NADP + 3-Hydroxy-octanoyl-ACPs ⇌ NADPH + H+ + 3-oxooctanoyl-acp | stroma_0 | 1.1.1.100 | Sobic.006G043700.1 or Sobic.004G152800.1 or Sobic.008G087300.1 | -
crotonyl-[acp] reductase | NADH + H+ + Crotonyl-ACPs ⇌ NAD + Butyryl-ACP | stroma_0 | 1.3.1.9 | Sobic.002G151000.1 or Sobic.007G112100.1 | -
trans tetradec 2 enoyl acp reductase d0 | NAD + Myristoyl-ACP ⇌ NADH + 2 H+ + (2E)-Tetradecenoyl-[acp] | stroma_0 | 1.3.1.9 | Sobic.002G151000.1 or Sobic.007G112100.1 | -

Genes: Sobic.002G151000.1, Sobic.007G112100.1, Sobic.010G180400.1, Sobic.010G033300.1, Sobic.004G088100.1, Sobic.009G150900.1, Sobic.007G079600.1, Sobic.006G043700.1, Sobic.004G152800.1, Sobic.008G087300.1, Sobic.010G073500.1, Sobic.002G401300.1, Sobic.001G344400.1, Sobic.002G374600.1